Lactobacillus plantarum strain BDGP2 (Tjmoutinho/Lactobacillus): Steroid biosynthesis
Organism: Lactiplantibacillus plantarum
4 reactions and 1 gene.
The model file names no subsystems; reactions are grouped by the subsystem or pathway that their identifiers have in BiGG, VMH, KEGG or MetaCyc, so a group may be only a fragment of its pathway.

1. rxn07312 (rxn07312_c), EC 2.1.1.41
   S-Adenosyl-L-methionine + Cycloartenol <-> S-Adenosyl-homocysteine + H+ + 24-Methylenecycloartanol  (cytosol)
   Genes: 1590_._549_._peg_._808

2. S-Adenosyl-L-methionine:zymosterol C-methyltransferase (rxn03063_c), EC 2.1.1.41
   S-Adenosyl-L-methionine + Zymosterol <-> S-Adenosyl-homocysteine + H+ + Fecosterol  (cytosol)
   Genes: 1590_._549_._peg_._808

3. (S)-2,3-Epoxysqualene mutase (cyclizing, lanosterol-forming) (rxn02290_c), EC 5.4.99.7
   Lanosterol -> Squalene 2,3-oxide  (cytosol)

4. squalene,NADPH:oxygen oxidoreductase (2,3-epoxidizing) (rxn02063_c), EC 1.14.13.132, 1.14.99.7
   H2O + NADP + Squalene 2,3-oxide -> NADPH + O2 + H+ + Supraene  (cytosol)